De Novo Triacylglycerol Biosynthesis TG(i-20:0/i-20:0/i-16:0) (SMP0111263, PW112306)

Organism: Bos taurus
Category: Metabolic

Summary:
A triglyceride (TG, triacylglycerol, TAG, or triacylglyceride) is an ester derived from glycerol and three fatty acids. Triglycerides are the main constituents of body fat in humans and other animals, as well as vegetable fat. They are also present in the blood to enable the bidirectional transference of adipose fat and blood glucose from the liver, and are a major component of human skin oils (Wikipedia). De novo biosynthesis of triglycerides is also known as the phosphatidic acid pathway, and it is mainly associated with the liver and adipose tissue. All membrane-localized enzymes are coloured dark green in the image. First, dihydroxyacetone phosphate (or glycerone phosphate) from glycolysis is used by the cytosolic enzyme glycerol-3-phosphate dehydrogenase [NAD(+)] to synthesize sn-glycerol 3-phosphate. Second, the mitochondrial outer membrane enzyme glycerol-3-phosphate acyltransferase esterifies an acyl-group to the sn-1 position of sn-glycerol 3-phosphate to form 1-acyl-sn-glycerol 3-phosphate (lysophosphatidic acid or LPA). The next three steps are localized to the endoplasmic reticulum membrane. The enzyme 1-acyl-sn-glycerol-3-phosphate acyltransferase converts LPA into phosphatidic acid (1,2-diacyl-sn-glycerol 3-phosphate) by esterifying an acyl-group to the sn-2 position of the glycerol backbone. Next, magnesium-dependent phosphatidate phosphatase catalyzes the conversion of phosphatidic acid into diacylglycerol. Last, the enzyme diacylglycerol O-acyltransferase synthesizes triacylglycerol from diacylglycerol and a fatty acyl-CoA.

Proteins:
Glycerol-3-phosphate dehydrogenase [NAD(+)], cytoplasmic (GPD1, Q5EA88); Dihydroxyacetone phosphate acyltransferase (GNPAT, A4IF87); Lipin 1 (LPIN1, E1BPE8); Diacylglycerol O-acyltransferase 1 (DGAT1, Q8MK44); 1-acyl-sn-glycerol-3-phosphate acyltransferase alpha (AGPAT1, Q95JH2)

Metabolites:
Coenzyme A; DG(i-20:0/i-20:0/0:0); Dihydroxyacetone phosphate; Glycerol 3-phosphate; Hydrogen Ion; Isoeicosanoyl-CoA; Isohexadecanoyl-CoA; LPA(i-20:0/0:0); NAD; NADH; PA(i-20:0/i-20:0); Phosphate; TG(i-20:0/i-20:0/i-16:0); Water

Steps:
1. NADH + Dihydroxyacetone phosphate + Hydrogen Ion => NAD + Glycerol 3-phosphate; enzyme: Glycerol-3-phosphate dehydrogenase [NAD(+)], cytoplasmic (GPD1)
2. Isoeicosanoyl-CoA + Glycerol 3-phosphate => Coenzyme A + LPA(i-20:0/0:0); enzyme: Dihydroxyacetone phosphate acyltransferase (GNPAT)
3. Transport: LPA(i-20:0/0:0) [Mitochondrial Outer Membrane] => LPA(i-20:0/0:0) [Endoplasmic Reticulum Membrane]
4. LPA(i-20:0/0:0) + Isoeicosanoyl-CoA => Coenzyme A + PA(i-20:0/i-20:0); enzyme: 1-acyl-sn-glycerol-3-phosphate acyltransferase alpha (AGPAT1)
5. Water + PA(i-20:0/i-20:0) => DG(i-20:0/i-20:0/0:0) + Phosphate; enzyme: Lipin 1 (LPIN1)
6. Isohexadecanoyl-CoA + DG(i-20:0/i-20:0/0:0) => Coenzyme A + TG(i-20:0/i-20:0/i-16:0); enzyme: Diacylglycerol O-acyltransferase 1 (DGAT1)

Linked pathways:
Glycolysis via Dihydroxyacetone phosphate